Path2Models BMID000000140643: Stilbenoid, diarylheptanoid and gingerol biosynthesis
Organism: Terriglobus saanensis (strain ATCC BAA-1853 / DSM 23119 / SP1PR4)
1 reaction and 1 gene.
The model assigns no subsystems; reactions are grouped by the KEGG pathway of their KEGG reaction, so a group may be only a fragment of its pathway. Arrows are two-way because the pipeline did not curate directions.

reaction | equation | compartment | EC | gene rule | PMID
MNXR59619_i: R04257 | piceatannol ⇌ trans-resveratrol | intracellular | 1.14.-.- | AciPR4_4111 | -